# De Novo Triacylglycerol Biosynthesis TG(i-19:0/i-24:0/i-24:0) (SMP0039836, PW040740)

Organism: Homo sapiens
Category: Metabolic

## Summary
A triglyceride (TG, triacylglycerol, TAG, or triacylglyceride) is an ester derived from glycerol and three fatty acids. Triglycerides are the main constituents of body fat in humans and other animals, as well as vegetable fat. They are also present in the blood to enable the bidirectional transference of adipose fat and blood glucose from the liver, and are a major component of human skin oils. (Wikipedia) De novo biosynthesis of triglycerides is also known as the phosphatidic acid pathway, and it is mainly associated with the liver and adipose tissue. All membrane-localized enzymes are coloured dark green in the image. First, dihydroxyacetone phosphate (or glycerone phosphate) from glycolysis is used by the cytosolic enzyme glycerol-3-phosphate dehydrogenase [NAD(+)] to synthesize sn-glycerol 3-phosphate. Second, the mitochondrial outer membrane enzyme glycerol-3-phosphate acyltransferase esterifies an acyl-group to the sn-1 position of sn-glycerol 3-phosphate to form 1-acyl-sn-glycerol 3-phosphate (lysophosphatidic acid or LPA). The next three steps are localized to the endoplasmic reticulum membrane. The enzyme 1-acyl-sn-glycerol-3-phosphate acyltransferase converts LPA into phosphatidic acid (1,2-diacyl-sn-glycerol 3-phosphate) by esterifying an acyl-group to the sn-2 position of the glycerol backbone. Next, magnesium-dependent phosphatidate phosphatase catalyzes the conversion of phosphatidic acid into diacylglycerol. Last, the enzyme diacylglycerol O-acyltransferase synthesizes triacylglycerol from diacylglycerol and a fatty acyl-CoA.

## Proteins
Glycerol-3-phosphate acyltransferase 1, mitochondrial (GPAM, Q9HCL2); Glycerol-3-phosphate dehydrogenase [NAD(+)], cytoplasmic (GPD1, P21695); 1-acyl-sn-glycerol-3-phosphate acyltransferase alpha (AGPAT1, Q99943); Diacylglycerol O-acyltransferase 1 (DGAT1, O75907); Phosphatidate phosphatase LPIN1 (LPIN1, Q14693)

## Metabolites
Coenzyme A; DG(i-19:0/i-24:0/0:0); Dihydroxyacetone phosphate; Glycerol 3-phosphate; Hydrogen Ion; Isononadecanoyl-CoA; Isotetracosanoyl-CoA; LPA(i-19:0/0:0); NAD; NADH; PA(i-19:0/i-24:0); Phosphate; TG(i-19:0/i-24:0/i-24:0); Water

## Steps
1. NADH + Dihydroxyacetone phosphate + Hydrogen Ion => NAD + Glycerol 3-phosphate; enzyme: Glycerol-3-phosphate dehydrogenase [NAD(+)], cytoplasmic (GPD1)
2. Isononadecanoyl-CoA + Glycerol 3-phosphate => Coenzyme A + LPA(i-19:0/0:0); enzyme: Glycerol-3-phosphate acyltransferase 1, mitochondrial (GPAM)
3. Isotetracosanoyl-CoA + LPA(i-19:0/0:0) => Coenzyme A + PA(i-19:0/i-24:0); enzyme: 1-acyl-sn-glycerol-3-phosphate acyltransferase alpha (AGPAT1)
4. Water + PA(i-19:0/i-24:0) => DG(i-19:0/i-24:0/0:0) + Phosphate; enzyme: Phosphatidate phosphatase LPIN1 (LPIN1)
5. DG(i-19:0/i-24:0/0:0) + Isotetracosanoyl-CoA => Coenzyme A + TG(i-19:0/i-24:0/i-24:0); enzyme: Diacylglycerol O-acyltransferase 1 (DGAT1)

## Linked pathways
Glycolysis via Dihydroxyacetone phosphate

## References
PMID 18238778, PMID 21873652, PMID 16214399, PMID 8944226, PMID 24549054, PMID 7772607, PMID 14702039, PMID 17974005